Extracellular exchange in Escherichia coli (genome 562.28435)
Subsystem of BiGGr 562_28435, a genome-scale metabolic model of Escherichia coli (genome 562.28435). It holds 331 reactions.

Boundary reactions, extracellular space, both ways: hydrogenphosphate; carbon dioxide; iron(3+); hydron; manganese(2+); iron(2+); D-glucopyranose; zinc(2+); magnesium(2+); cob(I)alamin(1-); calcium(2+); nickel(2+); copper(2+); selenate; cobalt(2+); water; molybdate; sulfate; ammonium; potassium(1+); sodium(1+); chloride; dioxygen; tungstate; selenite(2-).

Boundary reactions, extracellular space, leaves the system: L-methionine; L-methionine (S)-S-oxide; N-acetyl-D-glucosamine; cellobiose; (R)-carnitine; hypoxanthine; L-isoleucine zwitterion; choline; (S)-lactate; L-leucine zwitterion; D-gluconate; nitrate; L-ornithinium(1+); L-glutamine; L-proline; glycerol; D-mannopyranose; adenine; gamma-aminobutyric acid; acetate; 2-oxoglutarate(2-); L-alanine; L-argininium(1+); L-aspartate(1-); pyruvate; succinate(2-); thymidine; D-ribofuranose; L-tyrosine; cytidine; 2'-deoxycytidine; fumarate(2-); D-glucitol; L-glutamate(1-); guanine; biotinate; 1,4-butanediammonium; spermidine(3+); thymine; xanthosine; 1-(5-hydroxy-2-oxo-2,3-dihydroimidazol-4-yl)urea; uracil; L-valine zwitterion; 7H-xanthine; 2'-deoxyguanosine; aldehydo-L-arabinose; beta-D-fructofuranose; alpha-D-galactose; D-xylopyranose; 2'-deoxyuridine; formate; glycine; dihydrogen; L-lysinium(1+); L-serine; thiamine(1+); L-tryptophan zwitterion; 2'-deoxyinosine; FMN; glutathione disulfide(2-); trimethylamine N-oxide; acetaldehyde; melibiose; sucrose; alpha,alpha-trehalose; palmitoleate; (R)-lactate; myristoleate; hydrogen sulfide; glutathionate(1-); meso-2,6-diaminopimelic acid dizwitterion; N-acetyl-beta-neuraminate; adenosine 5'-monophosphate(2-); dihydroxyacetone; alpha-L-fucose; D-Methionine; L-tartrate(2-); taurine; Maltopentaose; D-glyceraldehyde; D-glucopyranuronate; NMN(-); carbamimidic acid; beta-D-fructofuranose 6-phosphate(2-); L-rhamnopyranose; tetradecanoate; glycolate; D-glucopyranose 6-phosphate(2-); 2-dehydro-3-deoxy-D-gluconate; S-methyl-L-methionine; galactarate(2-); L-idonate; 3H-indole; trans-3-coumarate; acetoacetate; N-acetyl-D-mannosamine; aldehydo-D-galacturonate; adenosine; inosine; sn-glycerol 3-phosphate(2-); butyrate; lactose; octadecanoate; nicotinate; 2'-deoxyadenosine; D-serine; alpha-D-glucosamine 6-phosphate(1-); cadaverine(2+); oleate; cyanate; D-galactonate; glycine betaine; sulfite; L-ascorbic acid; beta-alanine; agmatinium(2+); myo-inositol hexakisphosphate(12-); hydrogenphosphite; hexanoate; L-lyxopyranose; N-Acetylmuramate; decanoate; aldehydo-D-allose; octanoate; 4-(trimethylammonio)butanoate; L-xylulose; GDP(3-); GTP(4-); trimethylammonium; D-fructofuranuronate; Maltotriose; cobinamide; Aerobactin; Coprogen; methane; cobamamide; propionate; nitric oxide; Flavin adenine dinucleotide oxidized; methanol; Fe(III)dicitrate; Fe(III)hydroxamate; Ferrichrome; Fe-enterobactin; Generic ferrioxamine-Fe-III; 3'-AMP(2-); guanosine 3'-monophosphate(2-); 3'-UMP(2-); D-glycerate; (enterobacterial common antigen)x4 core oligosaccharide lipid A.

Boundary reactions, extracellular space, leaves the system: (R)-malate(2-); mercury(2+); ferroheme b(2-); methanesulfonate; 2',3'-cyclic AMP(1-); 2',3'-cyclic GMP(1-); 2',3'-cyclic UMP(1-); sulfonatoacetate; butane-1-sulfonate; ethanesulfonate; tyraminium; IMP(2-); Fe(III)hydoxamate, unloaded; 2,3-diaminopropionate; cadmium(2+); enterobactin; Ferrichrome minus Fe(III); L-cysteinylglycine zwitterion; N,N'-diacetylchitobiose; guanosine 5'-monophosphate(2-); hydrogen peroxide; uridine 5'-monophosphate(2-); pyridoxaminium(1+); fructosyllysine(1+); Phosphoethanolamine KDO(2)-lipid (A); Hepta-acylated core oligosaccharide lipid A (E. coli); ethanolaminium(1+); hexadecanoate; D-glucarate(2-); D-alanine; D-mannitol; maltose; (R)-pantothenate; L-asparagine; citrate(3-); (S)-malate(2-); nitrite; 2-ammonio-2-deoxy-D-glucopyranose; myo-inositol; L-phenylalanine zwitterion; L-threonine zwitterion; uridine; dodecanoate; D-ribofuranose 5-phosphate(2-); glycerol 2-phosphate(2-); Hepta-acylated KDO(2)-lipid (A); cytidine 5'-monophosphate(2-); Maltohexaose; cytosine; ethanol; glycerophosphatidylethanolamine; phenylacetaldehyde; L-histidine zwitterion; dimethyl sulfoxide; (S)-propane-1,2-diol; 3-phenylpropionate; N-acetyl-alpha-D-glucosamine 1-phosphate(2-); galactitol; 1-phosphonato-alpha-D-glucuronate(3-); O-phosphonato-L-threonine(2-); formaldehyde; pyridoxine; N-acetyl-alpha-D-galactosamine; sulfur dioxide; dimethyl sulfide; N-acetyl-alpha-D-galactosamine 1-phosphate(2-); hydrogen cyanide; O(4)-phosphonatotyrosine(2-); UDP-N-acetyl-alpha-D-glucosamine(2-); UDP-N-acetyl-alpha-D-galactosamine(2-); UDP-alpha-D-glucose(2-); UDP-alpha-D-galactose(2-); UDP-alpha-D-glucuronate(3-); 1,4-alpha-D-glucan; O-phosphonato-L-serine(2-); 5'-xanthylate(2-); 2'-deoxyadenosine 5'-monophosphate(2-); 2'-deoxyinosine 5'-phosphate(2-); isethionate; arsenite(3-); thiocyanate; Ferric 2,3-dihydroxybenzoylserine; Ferroxamine minus Fe(3); choline alfoscerate; sn-glycero-3-phosphoglycerol(1-); 1-(sn-glycero-3-O-phosphonato)-1D-myo-inositol; sn-glycero-3-phosphoserine(1-); 2-phenylethanaminium; 3,4-dihydroxyphenylacetaldehyde; L-cysteine zwitterion; guanosine; orotate; 2-(alpha-D-mannosyl)-D-glycerate; L-methionine (R)-S-oxide; 2'-deoxyguanosine 5'-monophosphate(2-); (4-hydroxyphenyl)acetaldehyde; 3-(3-hydroxyphenyl)propanoate; alpha-D-mannose 6-phosphate(2-); Thiosulfate; dinitrogen oxide; Maltotetraose; D-alanyl-D-alanine zwitterion; dTMP(2-); (R)-lipoic acid; pyridoxal; D-glucopyranose 1-phosphate(2-); L-prolinylglycine zwitterion; beta-D-galactose; dUMP(2-); (R)-propane-1,2-diol; superoxide; alpha-D-galactose 1-phosphate(2-); 2'-deoxycytosine 5'-monophosphate(2-); 2',3'-cyclic CMP(1-); 3'-CMP(2-); 7H-purine-2,6,8-triol; shikimate; Coprogen unloaded (no Fe(III)); silver(1+); D-cysteine zwitterion; O-acetyl-L-serine; copper(1+); aerobactinate(3-); dopaminium(1+); D-tartrate(2-); L-galactonate; L-homoserine; (S)-carnitine; L-alanine-D-glutamate-meso-2,6-diaminoheptanedioate-D-alanine; 5-dehydro-D-gluconate; L-alanine-D-glutamate-meso-2,6-diaminoheptanedioate; psicosyllysine(1+); N-Acetyl-D-glucosamine(anhydrous)N-Acetylmuramic acid; propanal; L-alanyl-D-glutamate(1-); S-methyl-5-thio-D-ribofuranose; L-alanyl-L-glutamate(1-); tetracycline zwitterion; minocycline zwitterion; hydroquinone O-beta-D-glucopyranoside; D-xylonate; (2R,4S)-2-methyltetrahydrofuran-2,3,3,4-tetrol; doxorubicin; 3-sulfopropanediol(1-); caesium(1+); Fusidic acid; methylphosphonate(1-); chloramphenicol; novobiocin; 2-deoxy-D-glucopyranose.

Boundary reactions, extracellular space, leaves the system: 6-sulfo-alpha-D-quinovose(1-); N-(4-aminobenzoyl)-L-glutamate; rifampicin; 1-O-methyl-Beta-D-glucuronate; (-)-quinic acid; 3-hydroxypropionate.